Organism: Alicycliphilus denitrificans
Category: Metabolite Pathway / Metabolic
Propagated by homology from SMP0652505

## Summary
The metabolism of 1-Acyl-sn-glycero-3-phosphoethanolamine compounds represents a tightly coordinated sequence of biosynthetic and degradative processes that connect lipid metabolism with central carbon pathways such as glycolysis. The pathway typically begins with the formation of glycerol 3-phosphate, generated through the NADPH-dependent reduction of dihydroxyacetone phosphate (DHAP) by glycerol-3-phosphate dehydrogenase, linking the lipid pathway to glycolytic intermediates. This glycerol 3-phosphate then serves as a foundational scaffold for phospholipid biosynthesis. In the first acylation step, glycerol-3-phosphate acyltransferase transfers an acyl group from a corresponding acyl-CoA (such as lauroyl-, myristoyl-, or palmitoyl-CoA) to the sn-1 position, producing a lysophosphatidic acid (LysoPA) species. A second acyl chain, typically unsaturated, is added at the sn-2 position by 1-acylglycerol-3-phosphate O-acyltransferase, forming a fully acylated phosphatidic acid (PA). This PA is then activated by CDP-diglyceride synthetase using cytidine triphosphate (CTP) to yield CDP-diacylglycerol (CDP-DG), a key intermediate in the biosynthesis of phospholipids. Through the action of phosphatidylserine synthase, L-serine is incorporated to form phosphatidylserine (PS), which is subsequently decarboxylated by phosphatidylserine decarboxylase to produce phosphatidylethanolamine (PE). This PE can then undergo N-acylation of its ethanolamine headgroup, catalyzed by phospholipase A1, which transfers an additional acyl group (often saturated) from an acyl-CoA to form 1-Acyl-sn-glycero-3-phosphoethanolamine (N-acyl-PE). At this point, the N-acyl-PE molecule may function as a membrane-associated signaling or structural lipid. However, it can also be routed back into central metabolism. Glycerophosphoryl diester phosphodiesterase hydrolyzes the compound to yield 1-acyl-sn-glycerol 3-phosphate, ethanolamine, and a proton. The liberated ethanolamine is further catabolized by ethanolamine ammonia-lyase, which converts it into acetaldehyde and ammonia. Acetaldehyde is then oxidized by acetaldehyde dehydrogenase in the presence of NAD⁺ and Coenzyme A to form acetyl-CoA, a core metabolic intermediate that feeds directly into the TCA cycle or glycolysis via the acetyl-CoA.

Pathway: 1-Acyl-sn-glycero-3-phosphoethanolamine (N-C12:0) metabolism (SMP0683982)